Nucleotide salvage pathway in Escherichia coli P0304777 9
Subsystem of AGORA2 Escherichia coli P0304777 9, a genome-scale metabolic model of Escherichia coli P0304777 9, version 2.01. It holds 4 reactions and 4 genes.

- Adenine + 5-Phospho-alpha-D-ribose 1-diphosphate → AMP + Diphosphate in the cytosol. Adenine Phosphoribosyltransferase (EC 2.4.2.7, 2.4.2.8), encoded by ECP03047779_RS02330.
- Guanine + 5-Phospho-alpha-D-ribose 1-diphosphate → GMP + Diphosphate in the cytosol. Guanine Phosphoribosyltransferase (EC 2.4.2.22, 2.4.2.7, 2.4.2.8), encoded by ECP03047779_RS00620 or ECP03047779_RS01220.
- Hypoxanthine + 5-Phospho-alpha-D-ribose 1-diphosphate → IMP + Diphosphate in the cytosol. Hypoxanthine Phosphoribosyltransferase (Hypoxanthine) (EC 2.4.2.8), encoded by ECP03047779_RS00620.
- 5-Phospho-alpha-D-ribose 1-diphosphate + uracil → Diphosphate + UMP in the cytosol. uracil phosphoribosyltransferase (EC 2.4.2.9), encoded by ECP03047779_RS13250 and unknown gene.

Genes: ECP03047779_RS02330, ECP03047779_RS00620, ECP03047779_RS01220, ECP03047779_RS13250